MEintmetabat2538Balanced (celawson87/reverseEcology): Maltose and Maltodextrin Utilization
Organism: an organism or community that the file does not name
4 reactions and 7 genes.

- H2O [cytoplasm] + ATP [cytoplasm] + Maltohexaose [extracellular] => H+ [cytoplasm] + Phosphate [cytoplasm] + ADP [cytoplasm] + Maltohexaose [cytoplasm]. maltohexaose transport via ABC system, encoded by kb|g.236108.CDS.961 or kb|g.236108.CDS.960 or kb|g.236108.CDS.959.
- H2O [cytoplasm] + ATP [cytoplasm] + Amylotriose [extracellular] => H+ [cytoplasm] + Phosphate [cytoplasm] + ADP [cytoplasm] + Amylotriose [cytoplasm]. Maltotriose transport via ABC system (EC 3.6.3.18), encoded by kb|g.236108.CDS.960 and kb|g.236108.CDS.961 and unknown gene and kb|g.236108.CDS.959.
- H2O + Maltose => 2 D-Glucose in the cytoplasm. alpha-D-Glucoside glucohydrolase (EC 3.2.1.20), encoded by (kb|g.236108.CDS.175 or kb|g.236108.CDS.173) or kb|g.236108.CDS.172.
- Phosphoenolpyruvate [cytoplasm] + Maltose [extracellular] <=> Pyruvate [cytoplasm] + maltose-6-phosphate [cytoplasm]. maltose transport via PEP:Pyr PTS, encoded by unknown gene and kb|g.236108.CDS.281 and unknown genes.

Genes: kb|g.236108.CDS.961, kb|g.236108.CDS.960, kb|g.236108.CDS.959, kb|g.236108.CDS.175, kb|g.236108.CDS.173, kb|g.236108.CDS.172, kb|g.236108.CDS.281